One subsystem of Ec_iAF1260 (sousamd/optimModels), a genome-scale metabolic model of Escherichia coli str. K-12 substr. MG1655: 14 reactions and 14 genes.

reaction | equation | compartment | EC | gene rule | PMID
homoserine O succinyltransferase | L Homoserine + Succinyl CoA -> CoA + O Succinyl L homoserine | cytosol | 2.3.1.46 | metA [b4013] | -
O succinylhomoserine lyase L cysteine | L Cysteine + O Succinyl L homoserine -> L Cystathionine + H + Succinate | cytosol | 4.2.99.9 | metB [b3939] | -
cystathionine b lyase | L Cystathionine + H2O -> L Homocysteine + Ammonium + Pyruvate | cytosol | 4.4.1.8 | malY [b1622] or metC [b3008] | -
homocysteine S methyltransferase | S Adenosyl L methionine + L Homocysteine -> S Adenosyl L homocysteine + H + L Methionine | cytosol | 2.1.1.10 | mmuM [b0261] | -
S adenosylhomocysteine nucleosidase | S Adenosyl L homocysteine + H2O -> Adenine + S Ribosyl L homocysteine | cytosol | 3.2.2.9 | mtn [b0159] | -
S ribosylhomocysteine cleavage enzyme | S Ribosyl L homocysteine -> 4 5 dihydroxy 2 3 pentanedione + L Homocysteine | cytosol | 4.4.1.21 | luxS [b2687] | -
4 5 dihydroxy 2 3 pentanedione cyclization spontaneous | 4 5 dihydroxy 2 3 pentanedione -> H2O + 4 hydroxy 5 methyl 3 2H furanone | cytosol | - | none (spontaneous) | -
Homocysteine Methyltransferase | L Homocysteine + S Methyl L methionine -> H + 2 L Methionine | cytosol | 2.1.1.10 | mmuM [b0261] | -
methionine adenosyltransferase | ATP + H2O + L Methionine -> S Adenosyl L methionine + Phosphate + Diphosphate | cytosol | 2.5.1.6 | metK [b2942] | -
methionine oxidation spontaneous | Hydrogen peroxide + L Methionine -> H2O + L Methionine Sulfoxide | cytosol | - | none (spontaneous) | -
L methionine S oxide reductase | L Methionine Sulfoxide + Reduced thioredoxin -> H2O + L Methionine + Oxidized thioredoxin | cytosol | 1.8.4.5 | (msrA [b4219] and trxC [b2582]) or (msrA [b4219] and trxA [b3781]) | -
methionine oxidation 2 spontaneous | Hydrogen peroxide + L Methionine -> H2O + L methionine R sulfoxide | cytosol | - | none (spontaneous) | -
L methionine R sulfoxide reductase | L methionine R sulfoxide + Reduced thioredoxin -> H2O + L Methionine + Oxidized thioredoxin | cytosol | 1.8.4.14 | (msrB [b1778] and trxC [b2582]) or (msrB [b1778] and trxA [b3781]) | -
methionine synthase | 5 Methyltetrahydrofolate + L Homocysteine -> H + L Methionine + 5 6 7 8 Tetrahydrofolate | cytosol | 2.1.1.13 | metH [b4019] or metE [b3829] | -

Subsystem: Methionine Metabolism